model_bp3 (SystemsBioinformatics/pub-data): Thiamine metabolism
Organism: an organism or community that the file does not name
5 reactions and 7 genes.

1. R07460 ([Enzyme]-cysteine+L-Cysteine<=>[Enzyme]-S-sulfanylcysteine+L-Alanine)
   L-Cysteine + [Enzyme]-cysteine <=> [Enzyme]-S-sulfanylcysteine + L-Alanine  (C 00001)
   Genes: BP1799 or BP2350 or BP1842

2. R00617 (ATP+Thiaminmonophosphate<=>ADP+Thiamindiphosphate)
   Thiamin monophosphate + ATP <=> Thiamin diphosphate + ADP  (C 00001)
   Genes: BP3487

3. R11319 (Thiamindiphosphate+ADP<=>Thiamintriphosphate+AMP)
   Thiamin diphosphate + ADP <=> AMP + Thiamin triphosphate  (C 00001)
   Genes: BP2769

4. R02135 (Thiaminmonophosphate+H2O<=>Thiamine+Orthophosphate)
   Thiamin monophosphate + H2O <=> Thiamine + Orthophosphate  (C 00001)
   Genes: BP2909

5. R03472 (Aminoimidazoleribotide+S-Adenosyl-L-methionine<=>4-Amino-2-methyl-5-(phosphooxymethyl)pyrimidine+5'-Deoxyadenosine+L-Methionine+Formate+CO)
   Aminoimidazole ribotide + S-Adenosyl-L-methionine <=> Formate + 5''-Deoxyadenosine + L-Methionine + 4-Amino-2-methyl-5-(phosphooxymethyl)pyrimidine + CO  (C 00001)
   Genes: BP0206